# Cardiolipin Biosynthesis CL(18:0/22:5(4Z,7Z,10Z,13Z,16Z)/18:4(6Z,9Z,12Z,15Z)/18:4(6Z,9Z,12Z,15Z)) (SMP0651267)

Organism: Rattus norvegicus
Category: Metabolite Pathway / Metabolic

## Description
Cardiolipin (CL) is an important component of the inner mitochondrial membrane where it constitutes about 20% of the total lipid composition. It is essential for the optimal function of numerous enzymes that are involved in mitochondrial energy metabolism (Wikipedia). Cardiolipin biosynthesis occurs mainly in the mitochondria, but there also exists an alternative synthesis route for CDP-diacylglycerol that takes place in the endoplasmic reticulum. This second route may supplement this pathway. All membrane-localized enzymes are coloured dark green in the image. First, dihydroxyacetone phosphate (or glycerone phosphate) from glycolysis is used by the cytosolic enzyme glycerol-3-phosphate dehydrogenase [NAD(+)] to synthesize sn-glycerol 3-phosphate. Second, the mitochondrial outer membrane enzyme glycerol-3-phosphate acyltransferase esterifies an acyl-group to the sn-1 position of sn-glycerol 3-phosphate to form 1-acyl-sn-glycerol 3-phosphate (lysophosphatidic acid or LPA). Third, the enzyme 1-acyl-sn-glycerol-3-phosphate acyltransferase converts LPA into phosphatidic acid (PA or 1,2-diacyl-sn-glycerol 3-phosphate) by esterifying an acyl-group to the sn-2 position of the glycerol backbone. PA is then transferred to the inner mitochondrial membrane to continue cardiolipin synthesis. Fourth, magnesium-dependent phosphatidate cytidylyltransferase catalyzes the conversion of PA into CDP-diacylglycerol. Fifth, CDP-diacylglycerol--glycerol-3-phosphate 3-phosphatidyltransferase synthesizes phosphatidylglycerophosphate (PGP). Sixth, phosphatidylglycerophosphatase and protein-tyrosine phosphatase dephosphorylates PGP to form phosphatidylglycerol (PG). Last, cardiolipin synthase catalyzes the synthesis of cardiolipin by transferring a phosphatidyl group from a second CDP-diacylglycerol to PG. It requires a divalent metal cation cofactor.

## References
PMID 15057822, PMID 22673903, PMID 15489334, PMID 15632090